Cardiolipin Biosynthesis CL(12:0/14:1(9Z)/15:1(9Z)/25:1(9Z)) (SMP0005836, PW006634)

Organism: Saccharomyces cerevisiae
Category: Metabolite Pathway / Metabolic

Summary
The biosynthesis of cardiolipin (CL) begins in the endoplasmic reticulum. Glycerone phosphate interacts with an NADPH resulting in the release of NADP and glycerol 3-phosphate. Glycerol 3-phosphate reacts with glycerol-3-phosphate O-acyltransferase resulting in the release of 1-acyl-sn-glycerol 3-phosphate (lysophosphatidic acid or LysoPA). The resulting compound reacts with an acyl-CoA via lysophosphatidate acyltransferase, resulting in the release of a phosphatidic acid (PA or 1,2-diacyl-sn-glycerol 3-phosphate). Phosphatidic acid is transported to the mitochondrial outer membrane. Once in, it gets transported into the mitochondrial inner membrane. The phosphatidic acid reacts with cytidine triphosphate through a phosphatidate cytidyltransferase resulting in the release of a CDP-diacylglycerol (CDP-DG). The resulting compound reacts with a glycerol 3-phosphate through a CDP-diacylglycerol-glycerol-3-phosphate 3-phosphatidyltransferase resulting in the release of cytidine monophosphate and phosphatidylglycerophosphate (PGP). PGP reacts with phosphatidylglycerophosphatase GEP4 resulting in the release of phosphatidylglycerol (PG). PG reacts with a CDP-DG through a cardiolipin synthase resulting in the release of CL and cytidine monophosphate. Cardiolipin remodelling begins with the removal of an acyl chain to form 1-monolysocardiolipin (1-MLCL) via the lipase Cld1p. This is followed by the enzyme Taz1p transferring an acyl chain from a phospholipid (e.g. phosphatidylcholine) to reform cardiolipin.

Reactions
1. Hydrogen Ion + Glycerone phosphate + NADPH => NADP + Glycerol 3-phosphate
2. (2E)-Hexadecenoyl-CoA + Glycerol 3-phosphate => Coenzyme A + 1-palmitoylglycerol 3-phosphate; catalyst: Glycerol-3-phosphate O-acyltransferase (GPT2, SCT1)
3. Palmityl-CoA + 1-palmitoylglycerol 3-phosphate => Coenzyme A + PA(12:0/14:1(9Z)); catalyst: oleoyl-CoA: lysophosphatidate acyltransferase (LOA1, ALE1, TGL4, SLC1, TGL5)
4. Transport: PA(12:0/14:1(9Z)) [Mitochondrial Outer Membrane] => PA(12:0/14:1(9Z)) [Inner Membrane]; transporter: Ups1/Mdm35p heterodimer (UPS1, MDM35)
5. Transport: PA(12:0/14:1(9Z)) [Endoplasmic Reticulum] => PA(12:0/14:1(9Z)) [Mitochondrial Outer Membrane]; transporter: ERMES COMPLEX (MMM1, MDM12, MDM10, MDM34)
6. PA(12:0/14:1(9Z)) + Cytidine triphosphate + Hydrogen Ion => CDP-DG(12:0/14:1(9Z)) + Pyrophosphate; catalyst: Phosphatidate cytidylyltransferase (CDS1, TAM41); EC 2.7.7.41
7. CDP-DG(12:0/14:1(9Z)) + Glycerol 3-phosphate => Cytidine monophosphate + PGP(16:0/16:0) + Hydrogen Ion; catalyst: CDP-diacylglycerol--glycerol-3-phosphate 3-phosphatidyltransferase (PGS1); EC 2.7.8.5
8. Water + PGP(16:0/16:0) => PG(16:0/16:0) + Phosphate; catalyst: Phosphatidylglycerophosphatase GEP4, mitochondrial (GEP4); EC 3.1.3.27
9. PG(16:0/16:0) + CDP-DG(15:1(9Z)/25:1(9Z)) => Cytidine monophosphate + Hydrogen Ion + CL(12:0/14:1(9Z)/15:1(9Z)/25:1(9Z)); catalyst: Cardiolipin synthase (CMP-forming) (CRD1); EC 2.7.8.41
10. CL(12:0/14:1(9Z)/15:1(9Z)/25:1(9Z)) => CL(12:0/14:1(9Z)/15:1(9Z)/25:1(9Z)) (the change is not specified)
11. CL(12:0/14:1(9Z)/15:1(9Z)/25:1(9Z)) => 1-MLCL(0:0/16:0/16:0/16:0); catalyst: lipase Cldp1 (CENPK1137D_3078)
12. 1-MLCL(0:0/16:0/16:0/16:0) => 2-MLCL(16:0/16:0/16:0/0:0)
13. 2-MLCL(16:0/16:0/16:0/0:0) => 2-MLCL(16:0/16:0/16:0/0:0) (the change is not specified)
14. 2-MLCL(16:0/16:0/16:0/0:0) => CL(12:0/14:1(9Z)/15:1(9Z)/25:1(9Z)); catalyst: transacylase Taz1p (CENPK1137D_1833)

Proteins
Glycerol-3-phosphate O-acyltransferase 2 (GPT2, P36148); Glycerol-3-phosphate O-acyltransferase 1 (SCT1, P32784); acyl-CoA:lyso-phospholipid acyltransferase (ALE1, Q08548); Probable 1-acyl-sn-glycerol-3-phosphate acyltransferase (SLC1, P33333); Lipase 4 (TGL4, P36165); Lysophosphatidic acid:oleoyl-CoA acyltransferase 1 (LOA1, Q06508); Lipase 5 (TGL5, Q12043); CDP-diacylglycerol--glycerol-3-phosphate 3-phosphatidyltransferase (PGS1, P25578); Phosphatidate cytidylyltransferase, mitochondrial (TAM41, P53230); Phosphatidylglycerophosphatase GEP4, mitochondrial (GEP4, P38812); Protein UPS1, mitochondrial (UPS1, Q05776); Mitochondrial distribution and morphology protein 34 (MDM34, P53083); Phosphatidate cytidylyltransferase (CDS1, P38221); Mitochondrial distribution and morphology protein 35 (MDM35, O60200); Maintenance of mitochondrial morphology protein 1 (MMM1, P41800); Mitochondrial distribution and morphology protein 10 (MDM10, P18409); Mitochondrial distribution and morphology protein 12 (MDM12, Q92328); Cardiolipin synthase (CMP-forming) (CRD1, Q07560); lipase Cldp1 (CENPK1137D_3078, N1P9W4); transacylase Taz1p (CENPK1137D_1833, N1NWI7)

Metabolites
(2E)-Hexadecenoyl-CoA; 1-MLCL(0:0/16:0/16:0/16:0); 1-palmitoylglycerol 3-phosphate; 2-MLCL(16:0/16:0/16:0/0:0); CDP-DG(12:0/14:1(9Z)); CDP-DG(15:1(9Z)/25:1(9Z)); CL(12:0/14:1(9Z)/15:1(9Z)/25:1(9Z)); Coenzyme A; Cytidine monophosphate; Cytidine triphosphate; Glycerol 3-phosphate; Glycerone phosphate; Hydrogen Ion; NADP; NADPH; PA(12:0/14:1(9Z)); PG(16:0/16:0); PGP(16:0/16:0); Palmityl-CoA; Phosphate; Pyrophosphate; Water

References
PMID 8196651, PMID 7961476, PMID 15210723, PMID 7476212, PMID 8789261, PMID 9169874, PMID 11544256, PMID 8196765, PMID 24374639, PMID 7608137, PMID 1332308, PMID 8972579, PMID 8203164